One subsystem of I48 (AGStecher/OMM12-Resource), a genome-scale metabolic model of Bacteroides caecimuris: 10 reactions and 3 genes.

- 2-Oxoglutarate + L-Tryptophan <-> L-Glutamate + Indolepyruvate in the cytosol. L-Tryptophan:2-oxoglutarate aminotransferase (EC 2.6.1.1, 2.6.1.57, 2.6.1.27), encoded by QQR16427_1. KEGG R00684; MetaNetX MNXR104947.
- 2-Oxoglutarate + L-Phenylalanine <-> L-Glutamate + Phenylpyruvate in the cytosol. L-Phenylalanine:2-oxoglutarate aminotransferase (EC 2.6.1.1, 2.6.1.57, 2.6.1.27), encoded by QQR16427_1 or QQR18728_1. MetaNetX MNXR102631.
- 2-Oxoglutarate + 5-Hydroxy-L-tryptophan <-> L-Glutamate + 5-Hydroxyindolepyruvate in the cytosol. 5-Hydroxy-L-tryptophan:2-oxoglutarate aminotransferase (EC 2.6.1.1, 2.6.1.57, 2.6.1.27), encoded by QQR16427_1. MetaNetX MNXR107675.
- NAD + PLCT <-> H+ + NADH + Phenylpyruvate in the cytosol. Phenyllactate:NAD+ oxidoreductase (EC 1.1.1.110, 1.1.1.222), encoded by QQR16962_1. MetaNetX MNXR106955.
- NADP + PLCT <-> H+ + NADPH + Phenylpyruvate in the cytosol. Phenyllactate:NADP+ oxidoreductase (EC 1.1.1.110, 1.1.1.222), encoded by QQR16962_1. MetaNetX MNXR106956.
- NAD + Indolelactate <-> H+ + NADH + Indolepyruvate in the cytosol. Indolelactate:NAD+ oxidoreductase (EC 1.1.1.110, 1.1.1.222), encoded by QQR16962_1. KEGG R01971; MetaNetX MNXR107253.
- NAD + HPL <-> H+ + NADH + p-hydroxyphenylpyruvate in the cytosol. 4-hydroxyphenyllactate:NAD+ oxidoreductase (EC 1.1.1.110, 1.1.1.222), encoded by QQR16962_1. KEGG R03336; MetaNetX MNXR94842.
- NAD + (R)-3-(4-Hydroxyphenyl)lactate <-> H+ + NADH + p-hydroxyphenylpyruvate in the cytosol. (R)-3-(4-hydroxyphenyl)lactate:NAD+ 2-oxidoreductase (EC 1.1.1.110, 1.1.1.222), encoded by QQR16962_1. KEGG R03337; MetaNetX MNXR108103.
- NADP + HPL <-> H+ + NADPH + p-hydroxyphenylpyruvate in the cytosol. 4-Hydroxyphenyllactate:NADP+ oxidoreductase (EC 1.1.1.110, 1.1.1.222), encoded by QQR16962_1. KEGG R03338; MetaNetX MNXR108104.
- NADP + (R)-3-(4-Hydroxyphenyl)lactate <-> H+ + NADPH + p-hydroxyphenylpyruvate in the cytosol. (R)-3-(4-hydroxyphenyl)lactate:NADP+ 2-oxidoreductase (EC 1.1.1.110, 1.1.1.222), encoded by QQR16962_1. KEGG R03339; MetaNetX MNXR108105.

Subsystem: L-phenylalanine degradation VI (Stickland reaction)